A KEGG organism pathway
Organism: Bacillus anthracis Vollum (Prokaryotes > Bacteria > Bacilli > Bacillus)
Projected from a reference pathway through KEGG orthologs, so not all of it need apply to this organism.

## Reactions
- UDP-alpha-D-galactose <=> UDP-glucose. UDP-glucose <=> UDP-alpha-D-galactose (R00291, EC 5.1.3.2). Catalysed by UDP-glucose 4-epimerase: galE (DJ46_4347), galE (DJ46_4159), DJ46_4945, DJ46_4706.
- D-Tagatose 6-phosphate <=> D-Tagatose 1,6-bisphosphate. D-Tagatose 6-phosphate + ATP <=> D-Tagatose 1,6-bisphosphate + ADP (R03236, EC 2.7.1.11). Catalysed by 6-phosphofructokinase 1: pfkA (DJ46_3510).
- D-Tagatose 6-phosphate <=> D-Tagatose 1,6-bisphosphate. CTP + D-Tagatose 6-phosphate <=> CDP + D-Tagatose 1,6-bisphosphate (R03237, EC 2.7.1.11). Catalysed by 6-phosphofructokinase 1: pfkA.
- D-Tagatose 6-phosphate <=> D-Tagatose 1,6-bisphosphate. UTP + D-Tagatose 6-phosphate <=> UDP + D-Tagatose 1,6-bisphosphate (R03238, EC 2.7.1.11). Catalysed by 6-phosphofructokinase 1: pfkA.
- D-Tagatose 6-phosphate <=> D-Tagatose 1,6-bisphosphate. ITP + D-Tagatose 6-phosphate <=> IDP + D-Tagatose 1,6-bisphosphate (R03239, EC 2.7.1.11). Catalysed by 6-phosphofructokinase 1: pfkA.
- alpha-D-Glucose <=> alpha-D-Glucose 6-phosphate. ATP + alpha-D-Glucose <=> ADP + alpha-D-Glucose 6-phosphate (R01786, EC 2.7.1.2). Catalysed by glucokinase: glcK (DJ46_3169).
- Sucrose => D-Glucose + D-Fructose. Sucrose + H2O <=> D-Fructose + D-Glucose (R00801, EC 3.2.1.10, 3.2.1.20, 3.2.1.26). Catalysed by oligo-1,6-glucosidase: malL (DJ46_2924); alpha-glucosidase: gsj (DJ46_4810); beta-fructofuranosidase: DJ46_5232.
- Raffinose => Melibiose. Raffinose + H2O <=> Melibiose + D-Fructose (R02410, EC 3.2.1.26). Catalysed by beta-fructofuranosidase: DJ46_5232.
- Stachyose => D-Gal alpha 1->6D-Gal alpha 1->6D-Glucose. Stachyose + H2O <=> D-Gal alpha 1->6D-Gal alpha 1->6D-Glucose + D-Fructose (R03635, EC 3.2.1.26). Catalysed by beta-fructofuranosidase: DJ46_5232.
- D-Glucose 1-phosphate <=> UDP-glucose. UTP + D-Glucose 1-phosphate <=> Diphosphate + UDP-glucose (R00289, EC 2.7.7.9). Catalysed by UTP--glucose-1-phosphate uridylyltransferase: galU (DJ46_5699), galU (DJ46_3833).
- D-Glucose 1-phosphate <=> alpha-D-Glucose 6-phosphate (R00959, EC 5.4.2.2). Catalysed by phosphoglucomutase: pgcA (DJ46_3834).

The pathway described above: Galactose metabolism - Bacillus anthracis Vollum
KEGG pathway banv00052
Class: Metabolism > Carbohydrate metabolism
